Nucleotide metabolism - Chryseobacterium sp. C-71
KEGG pathway ctur01232
Organism: Chryseobacterium sp. C-71 (Prokaryotes > Bacteria > Bacteroidota > Chryseobacterium)
The steps and any description are KEGG's general ones. This genome's genes are matched to them by orthology.
Class: Pathway map

Deoxyribonucleotide biosynthesis, ADP/GDP/CDP/UDP => dATP/dGTP/dCTP/dUTP (module M00053, complete in this genome)
1) ADP => dADP. dADP + Thioredoxin disulfide + H2O <=> Thioredoxin + ADP (R02017, EC 1.17.4.1). Catalysed by ribonucleoside-diphosphate reductase alpha chain: LNP04_06460; ribonucleoside-diphosphate reductase beta chain: LNP04_06445.
2) dADP <=> dATP. ATP + dADP <=> ADP + dATP (R01137, EC 2.7.4.6). Catalysed by nucleoside-diphosphate kinase: LNP04_01330.
3) New starting compound: GDP => dGDP. dGDP + Thioredoxin disulfide + H2O <=> GDP + Thioredoxin (R02019, EC 1.17.4.1). Catalysed by ribonucleoside-diphosphate reductase alpha chain: LNP04_06460; ribonucleoside-diphosphate reductase beta chain: LNP04_06445.
4) dGDP <=> dGTP. ATP + dGDP <=> ADP + dGTP (R01857, EC 2.7.4.6). Catalysed by nucleoside-diphosphate kinase: LNP04_01330.
5) New starting compound: CDP => dCDP. dCDP + Thioredoxin disulfide + H2O <=> Thioredoxin + CDP (R02024, EC 1.17.4.1). Catalysed by ribonucleoside-diphosphate reductase alpha chain: LNP04_06460; ribonucleoside-diphosphate reductase beta chain: LNP04_06445.
6) dCDP <=> dCTP. ATP + dCDP <=> ADP + dCTP (R02326, EC 2.7.4.6). Catalysed by nucleoside-diphosphate kinase: LNP04_01330.
7) New starting compound: UDP <=> dUDP. dUDP + Thioredoxin disulfide + H2O <=> Thioredoxin + UDP (R02018, EC 1.17.4.1). Catalysed by ribonucleoside-diphosphate reductase alpha chain: LNP04_06460; ribonucleoside-diphosphate reductase beta chain: LNP04_06445.
8) dUDP <=> dUTP. ATP + dUDP <=> ADP + dUTP (R02331, EC 2.7.4.6). Catalysed by nucleoside-diphosphate kinase: LNP04_01330.

Guanine ribonucleotide biosynthesis, IMP => GDP,GTP (module M00050, complete in this genome)
1) IMP => Xanthosine 5'-phosphate. IMP + NAD+ + H2O <=> Xanthosine 5'-phosphate + NADH + H+ (R01130, EC 1.1.1.205). Catalysed by IMP dehydrogenase: guaB (LNP04_09210).
2) Xanthosine 5'-phosphate => GMP. ATP + Xanthosine 5'-phosphate + Ammonia <=> AMP + Diphosphate + GMP (R01230, EC 6.3.5.2). Catalysed by GMP synthase (glutamine-hydrolysing): guaA (LNP04_00140). Alternatively: ATP + Xanthosine 5'-phosphate + L-Glutamine + H2O <=> AMP + Diphosphate + GMP + L-Glutamate (R01231, EC 6.3.5.2). Catalysed by GMP synthase (glutamine-hydrolysing): guaA.
3) GMP <=> GDP. ATP + GMP <=> ADP + GDP (R00332, EC 2.7.4.8). Catalysed by guanylate kinase: gmk (LNP04_07500).
4) GDP <=> GTP. ATP + GDP <=> ADP + GTP (R00330, EC 2.7.4.6). Catalysed by nucleoside-diphosphate kinase: LNP04_01330.

Pyrimidine ribonucleotide biosynthesis, UMP => UDP/UTP,CDP/CTP (module M00052, complete in this genome)
1) UMP <=> UDP. ATP + UMP <=> ADP + UDP (R00158, EC 2.7.4.22). Catalysed by uridylate kinase: pyrH (LNP04_02330).
2) UDP <=> UTP. ATP + UDP <=> ADP + UTP (R00156, EC 2.7.4.6). Catalysed by nucleoside-diphosphate kinase: LNP04_01330.
3) UTP => CTP. ATP + UTP + Ammonia <=> ADP + Orthophosphate + CTP (R00571, EC 6.3.4.2). Catalysed by CTP synthase: LNP04_14425. Alternatively: ATP + UTP + L-Glutamine + H2O <=> ADP + Orthophosphate + CTP + L-Glutamate (R00573, EC 6.3.4.2). Catalysed by CTP synthase: LNP04_14425.
4) CTP <=> CDP. ATP + CDP <=> ADP + CTP (R00570, EC 2.7.4.6). Catalysed by nucleoside-diphosphate kinase: LNP04_01330.

Adenine ribonucleotide biosynthesis, IMP => ADP,ATP (module M00049, complete in this genome)
1) IMP => N6-(1,2-Dicarboxyethyl)-AMP. GTP + IMP + L-Aspartate <=> GDP + Orthophosphate + N6-(1,2-Dicarboxyethyl)-AMP (R01135, EC 6.3.4.4). Catalysed by adenylosuccinate synthase: LNP04_11120, LNP04_17245.
2) N6-(1,2-Dicarboxyethyl)-AMP => AMP. N6-(1,2-Dicarboxyethyl)-AMP <=> Fumarate + AMP (R01083, EC 4.3.2.2). Catalysed by adenylosuccinate lyase: purB (LNP04_04550).
3) AMP <=> ADP. ATP + AMP <=> 2 ADP (R00127, EC 2.7.4.3). Catalysed by adenylate kinase: LNP04_17220.
4) ADP <=> ATP. ATP + NDP <=> ADP + Nucleoside triphosphate (R00331, EC 2.7.4.6). Catalysed by nucleoside-diphosphate kinase: LNP04_01330.

Pyrimidine deoxyribonucleotide biosynthesis, UDP => dTTP (module M00938, partly present)
1) UDP <=> dUDP. Reaction R02018 (LNP04_06460, LNP04_06445), as in step 7 of module M00053.
2) dUDP <=> dUTP. Reaction R02331 (LNP04_01330), as in step 8 of module M00053.
3) dUTP => dUMP. Reaction R02100. No gene is listed for this step.
4) dUMP => dTMP. dUMP + 5,10-Methylenetetrahydrofolate <=> Dihydrofolate + dTMP (R02101, EC 2.1.1.45). Catalysed by thymidylate synthase: LNP04_05665.
5) dTMP => dTDP. Reaction R02094. No gene is listed for this step.
6) dTDP <=> dTTP. ATP + dTDP <=> ADP + dTTP (R02093, EC 2.7.4.6). Catalysed by nucleoside-diphosphate kinase: LNP04_01330.

Adenine ribonucleotide degradation, AMP => Urate (module M00958, partly present)
1) AMP => IMP. Reaction R00181. No gene is listed for this step.
2) IMP => Inosine. IMP + H2O <=> Inosine + Orthophosphate (R01126, EC 3.1.3.5). Catalysed by 5'-nucleotidase: LNP04_06480; 5'/3'-nucleotidase: surE (LNP04_11355).
3) From the substrate of step 1: AMP => Adenosine. AMP + H2O <=> Adenosine + Orthophosphate (R00183, EC 3.1.3.5). Catalysed by 5'-nucleotidase: LNP04_06480; 5'/3'-nucleotidase: surE.
4) Adenosine => Inosine. Reaction R01560. No gene is listed for this step.
5) Inosine <=> Hypoxanthine. Inosine + Orthophosphate <=> Hypoxanthine + alpha-D-Ribose 1-phosphate (R01863, EC 2.4.2.1). Catalysed by purine-nucleoside phosphorylase: deoD (LNP04_06830).
6) Hypoxanthine => Xanthine. Hypoxanthine + NAD+ + H2O <=> Xanthine + NADH + H+ (R01768, EC 1.17.1.4). Catalysed by xanthine dehydrogenase YagR molybdenum-binding subunit: LNP04_01240; xanthine dehydrogenase YagS FAD-binding subunit: LNP04_01235; xanthine dehydrogenase YagT iron-sulfur-binding subunit: LNP04_01230.
7) Xanthine => Urate. Xanthine + NAD+ + H2O <=> Urate + NADH + H+ (R02103, EC 1.17.1.4). Catalysed by xanthine dehydrogenase YagR molybdenum-binding subunit: LNP04_01240; xanthine dehydrogenase YagS FAD-binding subunit: LNP04_01235; xanthine dehydrogenase YagT iron-sulfur-binding subunit: LNP04_01230.

Guanine ribonucleotide degradation, GMP => Urate (module M00959, partly present)
1) GMP => Guanosine. GMP + H2O <=> Guanosine + Orthophosphate (R01227, EC 3.1.3.5). Catalysed by 5'-nucleotidase: LNP04_06480; 5'/3'-nucleotidase: surE.
2) Guanosine <=> Guanine. Guanosine + Orthophosphate <=> Guanine + alpha-D-Ribose 1-phosphate (R02147, EC 2.4.2.1). Catalysed by purine-nucleoside phosphorylase: deoD.
3) Guanine => Xanthine. Reaction R01676. No gene is listed for this step.
4) Xanthine => Urate. Reaction R02103 (LNP04_01240, LNP04_01235, LNP04_01230), as in step 7 of module M00958.

Further reactions
Adenine <=> AMP. AMP + Diphosphate <=> Adenine + 5-Phospho-alpha-D-ribose 1-diphosphate (R00190, EC 2.4.2.7). Catalysed by adenine phosphoribosyltransferase: LNP04_11970.
Adenine => Hypoxanthine. Adenine + H2O <=> Hypoxanthine + Ammonia (R01244, EC 3.5.4.2). Catalysed by adenine deaminase: ade (LNP04_18050).
Hypoxanthine => IMP. IMP + Diphosphate <=> Hypoxanthine + 5-Phospho-alpha-D-ribose 1-diphosphate (R01132, EC 2.4.2.8). Catalysed by hypoxanthine phosphoribosyltransferase: hpt (LNP04_17225).
GMP => IMP. IMP + Ammonia + NADP+ <=> GMP + NADPH + H+ (R01134, EC 1.7.1.7). Catalysed by GMP reductase: LNP04_11335.
dGTP => Deoxyguanosine. dGTP + H2O <=> Deoxyguanosine + Triphosphate (R01856, EC 3.1.5.1). Catalysed by dGTPase: LNP04_04080.
dGMP => Deoxyguanosine. dGMP + H2O <=> Deoxyguanosine + Orthophosphate (R01968, EC 3.1.3.5). Catalysed by 5'-nucleotidase: LNP04_06480; 5'/3'-nucleotidase: surE.
Deoxyguanosine <=> Guanine. Deoxyguanosine + Orthophosphate <=> Guanine + 2-Deoxy-D-ribose 1-phosphate (R01969, EC 2.4.2.1). Catalysed by purine-nucleoside phosphorylase: deoD.
Guanine => GMP. GMP + Diphosphate <=> Guanine + 5-Phospho-alpha-D-ribose 1-diphosphate (R01229, EC 2.4.2.8). Catalysed by hypoxanthine phosphoribosyltransferase: hpt.
dGMP <=> dGDP. ATP + dGMP <=> ADP + dGDP (R02090, EC 2.7.4.8). Catalysed by guanylate kinase: gmk.
Uracil => UMP. UMP + Diphosphate <=> Uracil + 5-Phospho-alpha-D-ribose 1-diphosphate (R00966, EC 2.4.2.9). Catalysed by uracil phosphoribosyltransferase: upp (LNP04_14840).
UMP => Uridine. UMP + H2O <=> Uridine + Orthophosphate (R00963, EC 3.1.3.5). Catalysed by 5'-nucleotidase: LNP04_06480; 5'/3'-nucleotidase: surE.
Uridine => UMP. ATP + Uridine <=> ADP + UMP (R00964, EC 2.7.1.48). Catalysed by uridine kinase: udk (LNP04_03105), LNP04_16840.
Uridine => UMP. GTP + Uridine <=> GDP + UMP (R00968, EC 2.7.1.48). Catalysed by uridine kinase: udk, LNP04_16840.
Uridine <=> Uracil. Uridine + Orthophosphate <=> Uracil + alpha-D-Ribose 1-phosphate (R01876, EC 2.4.2.3). Catalysed by uridine phosphorylase: LNP04_01795.
CMP => Cytidine. CMP + H2O <=> Cytidine + Orthophosphate (R00511, EC 3.1.3.5). Catalysed by 5'-nucleotidase: LNP04_06480; 5'/3'-nucleotidase: surE.
Cytidine => CMP. ATP + Cytidine <=> ADP + CMP (R00513, EC 2.7.1.48). Catalysed by uridine kinase: udk, LNP04_16840.
CMP <=> CDP. ATP + CMP <=> ADP + CDP (R00512, EC 2.7.4.25). Catalysed by CMP/dCMP kinase: cmk (LNP04_02340).
Cytidine => CMP. GTP + Cytidine <=> GDP + CMP (R00517, EC 2.7.1.48). Catalysed by uridine kinase: udk, LNP04_16840.
Cytidine => Uridine. Cytidine + H2O <=> Uridine + Ammonia (R01878, EC 3.5.4.5). Catalysed by cytidine deaminase: LNP04_05800.
dCMP => dUMP. dCMP + H2O <=> dUMP + Ammonia (R01663, EC 3.5.4.12). Catalysed by dCMP deaminase: LNP04_09765.
dUMP => Deoxyuridine. dUMP + H2O <=> Deoxyuridine + Orthophosphate (R02102, EC 3.1.3.5). Catalysed by 5'-nucleotidase: LNP04_06480; 5'/3'-nucleotidase: surE.
Deoxyuridine => dUMP. ATP + Deoxyuridine <=> ADP + dUMP (R02099, EC 2.7.1.21). Catalysed by thymidine kinase: LNP04_11305.
dCMP => Deoxycytidine. dCMP + H2O <=> Deoxycytidine + Orthophosphate (R01664, EC 3.1.3.5). Catalysed by 5'-nucleotidase: LNP04_06480; 5'/3'-nucleotidase: surE.
Deoxycytidine => dCMP. ATP + Deoxycytidine <=> ADP + dCMP (R01666, EC 2.7.1.74). Catalysed by deoxyadenosine/deoxycytidine kinase: LNP04_18620.
dCMP <=> dCDP. ATP + dCMP <=> ADP + dCDP (R01665, EC 2.7.4.25). Catalysed by CMP/dCMP kinase: cmk.
Deoxycytidine => Deoxyuridine. Deoxycytidine + H2O <=> Deoxyuridine + Ammonia (R02485, EC 3.5.4.5). Catalysed by cytidine deaminase: LNP04_05800.
dTMP => Thymidine. dTMP + H2O <=> Thymidine + Orthophosphate (R01569, EC 3.1.3.5). Catalysed by 5'-nucleotidase: LNP04_06480; 5'/3'-nucleotidase: surE.
Thymidine => dTMP. ATP + Thymidine <=> ADP + dTMP (R01567, EC 2.7.1.21). Catalysed by thymidine kinase: LNP04_11305.
dTTP => dTMP. dTTP + H2O <=> dTMP + Diphosphate (R11323, EC 3.6.1.-). Catalysed by nucleoside triphosphate pyrophosphatase: LNP04_11200.
Adenosine <=> Adenine. Adenosine + Orthophosphate <=> Adenine + alpha-D-Ribose 1-phosphate (R01561, EC 2.4.2.1). Catalysed by purine-nucleoside phosphorylase: deoD.
Xanthine => Xanthosine 5'-phosphate. Xanthosine 5'-phosphate + Diphosphate <=> Xanthine + 5-Phospho-alpha-D-ribose 1-diphosphate (R02142, EC 2.4.2.8). Catalysed by hypoxanthine phosphoribosyltransferase: hpt.
Xanthosine 5'-phosphate => Xanthosine. Xanthosine 5'-phosphate + H2O <=> Xanthosine + Orthophosphate (R02719, EC 3.1.3.5). Catalysed by 5'-nucleotidase: LNP04_06480; 5'/3'-nucleotidase: surE.
Xanthosine <=> Xanthine. Xanthosine + Orthophosphate <=> Xanthine + alpha-D-Ribose 1-phosphate (R02297, EC 2.4.2.1). Catalysed by purine-nucleoside phosphorylase: deoD.
UTP => UMP. UTP + H2O <=> UMP + Diphosphate (R00662, EC 3.6.1.-). Catalysed by nucleoside triphosphate pyrophosphatase: LNP04_11200.
CTP => CMP. CTP + H2O <=> CMP + Diphosphate (R00515, EC 3.6.1.-). Catalysed by nucleoside triphosphate pyrophosphatase: LNP04_11200.
XTP => Xanthosine 5'-phosphate. XTP + H2O <=> Xanthosine 5'-phosphate + Diphosphate (R02720, EC 3.6.1.66). Catalysed by XTP/dITP diphosphohydrolase: rdgB (LNP04_18845).
dIDP <=> dITP. ATP + dIDP <=> ADP + dITP (R03530, EC 2.7.4.6). Catalysed by nucleoside-diphosphate kinase: LNP04_01330.
dITP => 2'-Deoxyinosine 5'-phosphate. dITP + H2O <=> 2'-Deoxyinosine 5'-phosphate + Diphosphate (R03531, EC 3.6.1.66). Catalysed by XTP/dITP diphosphohydrolase: rdgB.
2'-Deoxyinosine 5'-phosphate => Deoxyinosine. 2'-Deoxyinosine 5'-phosphate + H2O <=> Deoxyinosine + Orthophosphate (R12958, EC 3.1.3.5). Catalysed by 5'-nucleotidase: LNP04_06480; 5'/3'-nucleotidase: surE.
Deoxyinosine <=> Hypoxanthine. Deoxyinosine + Orthophosphate <=> Hypoxanthine + 2-Deoxy-D-ribose 1-phosphate (R02748, EC 2.4.2.1). Catalysed by purine-nucleoside phosphorylase: deoD.
IDP <=> ITP. ATP + IDP <=> ADP + ITP (R00722, EC 2.7.4.6). Catalysed by nucleoside-diphosphate kinase: LNP04_01330.
dAMP <=> dADP. ATP + dAMP <=> ADP + dADP (R01547, EC 2.7.4.3). Catalysed by adenylate kinase: LNP04_17220.
dAMP => Deoxyadenosine. dAMP + H2O <=> Deoxyadenosine + Orthophosphate (R02088, EC 3.1.3.5). Catalysed by 5'-nucleotidase: LNP04_06480; 5'/3'-nucleotidase: surE.
Deoxyadenosine => dAMP. ATP + Deoxyadenosine <=> ADP + dAMP (R02089, EC 2.7.1.76). Catalysed by deoxyadenosine/deoxycytidine kinase: LNP04_18620.
Deoxyadenosine <=> Adenine. Deoxyadenosine + Orthophosphate <=> Adenine + 2-Deoxy-D-ribose 1-phosphate (R02557, EC 2.4.2.1). Catalysed by purine-nucleoside phosphorylase: deoD.

Modules complete in this genome
Adenine ribonucleotide biosynthesis, IMP => ADP,ATP (M00049)
Guanine ribonucleotide biosynthesis, IMP => GDP,GTP (M00050)
Pyrimidine ribonucleotide biosynthesis, UMP => UDP/UTP,CDP/CTP (M00052)
Deoxyribonucleotide biosynthesis, ADP/GDP/CDP/UDP => dATP/dGTP/dCTP/dUTP (M00053)
